Pyrimidine catabolism in an organism or community that the file does not name
Subsystem of ECOR11_model (tsuruubi/ECORMA), a genome-scale metabolic model of an organism or community that the file does not name. It holds 5 reactions and 2 genes.
The model file names no subsystems; reactions are grouped by the subsystem or pathway that their identifiers have in BiGG, VMH, KEGG or MetaCyc, so a group may be only a fragment of its pathway.

1. Dihydropyrimidinase (5,6-dihydrouracil), EC 3.5.2.2
   5,6-dihydrouracil + H2O => N-Carbamoyl-beta-alanine + H+  (cytosol)
   Genes: ECOR11_cds_4367

2. B-ureidopropionase, EC 3.5.1.6
   N-Carbamoyl-beta-alanine + H2O + 2 H+ => Beta-Alanine + CO2 + Ammonium  (cytosol)

3. Dihydropyrimidinase (dihydrothymine), EC 3.5.2.2
   5,6-Dihydrothymine + H2O => 3-Ureidoisobutyrate + H+  (cytosol)
   Genes: ECOR11_cds_4367

4. Dihydrouracil dehydrogenase (NADP), EC 1.3.1.2
   5,6-dihydrouracil + NADP+ <=> H+ + NADPH + Uracil  (cytosol)
   Genes: ECOR11_cds_2313

5. Dihydrothymin dehydrogenase (NADP), EC 1.3.1.2
   5,6-Dihydrothymine + NADP+ <=> H+ + NADPH + Thymine  (cytosol)
   Genes: ECOR11_cds_2313